Cardiolipin Biosynthesis CL(a-13:0/i-22:0/i-19:0/i-15:0) (SMP0048719, PW049627)

Organism: Homo sapiens
Category: Disease

Summary:
Cardiolipin (CL) is an important component of the inner mitochondrial membrane where it constitutes about 20% of the total lipid composition. It is essential for the optimal function of numerous enzymes that are involved in mitochondrial energy metabolism. (Wikipedia) Cardiolipin biosynthesis occurs mainly in the mitochondria, but there also exists an alternative synthesis route for CDP-diacylglycerol that takes place in the endoplasmic reticulum. This second route may supplement this pathway. All membrane-localized enzymes are coloured dark green in the image. First, dihydroxyacetone phosphate (or glycerone phosphate) from glycolysis is used by the cytosolic enzyme glycerol-3-phosphate dehydrogenase [NAD(+)] to synthesize sn-glycerol 3-phosphate. Second, the mitochondrial outer membrane enzyme glycerol-3-phosphate acyltransferase esterifies an acyl-group to the sn-1 position of sn-glycerol 3-phosphate to form 1-acyl-sn-glycerol 3-phosphate (lysophosphatidic acid or LPA). Third, the enzyme 1-acyl-sn-glycerol-3-phosphate acyltransferase converts LPA into phosphatidic acid (PA or 1,2-diacyl-sn-glycerol 3-phosphate) by esterifying an acyl-group to the sn-2 position of the glycerol backbone. PA is then transferred to the inner mitochondrial membrane to continue cardiolipin synthesis. Fourth, magnesium-dependent phosphatidate cytidylyltransferase catalyzes the conversion of PA into CDP-diacylglycerol. Fifth, CDP-diacylglycerol--glycerol-3-phosphate 3-phosphatidyltransferase synthesizes phosphatidylglycerophosphate (PGP). Sixth, phosphatidylglycerophosphatase and protein-tyrosine phosphatase dephosphorylates PGP to form phosphatidylglycerol (PG). Last, cardiolipin synthase catalyzes the synthesis of cardiolipin by transferring a phosphatidyl group from a second CDP-diacylglycerol to PG. It requires a divalent metal cation cofactor. Newly synthesized cardiolipins undergo remodeling, a process carried out by the enzyme tafazzin. A mutated tafazzin gene disrupts this post-synthetic remodeling and causes Barth syndrome (BTHS), an X-linked human disease (PMID: 16973164). BTHS patients seem to lack acyl specificity and consequently, many potential cardiolipin species can exist (PMID: 16226238).

Steps:
1. NADH + Dihydroxyacetone phosphate + Hydrogen Ion => NAD + Glycerol 3-phosphate; enzyme: Glycerol-3-phosphate dehydrogenase [NAD(+)], cytoplasmic (GPD1)
2. Anteisotridecanoyl-CoA + Glycerol 3-phosphate => Coenzyme A + LPA(a-13:0/0:0); enzyme: Glycerol-3-phosphate acyltransferase 1, mitochondrial (GPAM)
3. LPA(a-13:0/0:0) + Isodocosanoyl-CoA => Coenzyme A + PA(a-13:0/i-22:0); enzyme: 1-acyl-sn-glycerol-3-phosphate acyltransferase epsilon (AGPAT5)
4. Cytidine triphosphate + PA(a-13:0/i-22:0) => CDP-DG(a-13:0/i-22:0) + Pyrophosphate; enzyme: Phosphatidate cytidylyltransferase 2 (CDS2); EC 2.7.7.41
5. CDP-DG(a-13:0/i-22:0) + Glycerol 3-phosphate => PGP(a-13:0/i-22:0) + Cytidine monophosphate; enzyme: CDP-diacylglycerol--glycerol-3-phosphate 3-phosphatidyltransferase, mitochondrial (PGS1); EC 2.7.8.5
6. PGP(a-13:0/i-22:0) + Water => PG(a-13:0/i-22:0) + Phosphate; enzyme: Phosphatidylglycerophosphatase and protein-tyrosine phosphatase 1 (PTPMT1)
7. CDP-DG(i-19:0/i-15:0) + PG(a-13:0/i-22:0) => Cytidine monophosphate + CL(a-13:0/i-22:0/i-19:0/i-15:0); enzyme: Cardiolipin synthase (CRLS1)

Linked pathways:
Glycolysis via Dihydroxyacetone phosphate

Proteins:
Phosphatidate cytidylyltransferase 2 (CDS2, O95674); Cardiolipin synthase (CRLS1, Q9UJA2); CDP-diacylglycerol--glycerol-3-phosphate 3-phosphatidyltransferase, mitochondrial (PGS1, Q32NB8); Glycerol-3-phosphate acyltransferase 1, mitochondrial (GPAM, Q9HCL2); Glycerol-3-phosphate dehydrogenase [NAD(+)], cytoplasmic (GPD1, P21695); Phosphatidylglycerophosphatase and protein-tyrosine phosphatase 1 (PTPMT1, Q8WUK0); 1-acyl-sn-glycerol-3-phosphate acyltransferase epsilon (AGPAT5, Q9NUQ2)

Metabolites:
Anteisotridecanoyl-CoA; CDP-DG(a-13:0/i-22:0); CDP-DG(i-19:0/i-15:0); CL(a-13:0/i-22:0/i-19:0/i-15:0); Coenzyme A; Cytidine monophosphate; Cytidine triphosphate; Dihydroxyacetone phosphate; Glycerol 3-phosphate; Hydrogen Ion; Isodocosanoyl-CoA; LPA(a-13:0/0:0); NAD; NADH; PA(a-13:0/i-22:0); PG(a-13:0/i-22:0); PGP(a-13:0/i-22:0); Phosphate; Pyrophosphate; Water

References:
PMID 16678169, PMID 21173190, PMID 22409430, PMID 18238778, PMID 16460752, PMID 24549054, PMID 7772607, PMID 14702039, PMID 17974005